One subsystem of A_muciniphila_BAA835 (cumbof/muODE), a genome-scale metabolic model of an organism or community that the file does not name: 20 reactions and 7 genes.

1. Succinyl-CoA:L-homoserine O-succinyltransferase, EC 2.3.1.46
   Succinyl-CoA + L-Homoserine → CoA + O-Succinyl-L-homoserine  (cytosol)
   Genes: NC_010655_1_1542

2. O-Succinyl-L-homoserine succinate-lyase (adding cysteine), EC 2.5.1.48
   H+ + Succinate + Cystathionine ⇌ L-Cysteine + O-Succinyl-L-homoserine  (cytosol)
   Genes: NC_010655_1_2020 or NC_010655_1_795

3. L-Cysteine hydrogen-sulfide-lyase (deaminating; pyruvate-forming), EC 4.4.1.13
   H2O + L-Cysteine → H+ + Pyruvate + NH3 + H2S  (cytosol)
   Genes: NC_010655_1_1807 or NC_010655_1_2003 or NC_010655_1_2020 or NC_010655_1_2112 or NC_010655_1_795

4. L-Cystine L-Cysteine-lyase (deaminating), EC 4.4.1.13
   H2O + L-Cystine ⇌ Pyruvate + NH3 + Thiocysteine  (cytosol)
   Genes: NC_010655_1_1807 or NC_010655_1_2003 or NC_010655_1_2020 or NC_010655_1_2112 or NC_010655_1_795

5. O4-succinyl-L-homoserine:hydrogen sulfide S-(3-amino-3-carboxypropyl)transferase, EC 2.5.1.48
   H2S + O-Succinyl-L-homoserine ⇌ Homocysteine + Succinate  (cytosol)
   Genes: NC_010655_1_2020 or NC_010655_1_795

6. O4-succinyl-L-homoserine:L-selenocysteine Se-(3-amino-3-carboxypropyl)transferase, EC 2.5.1.48
   Selenocysteine + O-Succinylhomoserine ⇌ H+ + Succinate + Selenocystathionine  (cytosol)
   Genes: NC_010655_1_2020 or NC_010655_1_795

7. O-Succinyl-L-homoserine succinate-lyase (adding cysteine), EC 2.5.1.48
   L-Cysteine + O-Succinyl-L-homoserine ⇌ H+ + Succinate + (2R)-2-azaniumyl-4-{[(2R)-2-azaniumyl-2-carboxylatoethyl]sulfanyl}butanoate  (cytosol)
   Genes: NC_010655_1_2020 or NC_010655_1_795

8. L-cystathionine L-homocysteine-lyase (deaminating; pyruvate-forming), EC 4.4.1.13
   H2O + (2R)-2-azaniumyl-4-{[(2R)-2-azaniumyl-2-carboxylatoethyl]sulfanyl}butanoate → Pyruvate + NH3 + Homocysteine  (cytosol)
   Genes: NC_010655_1_1807 or NC_010655_1_2020 or NC_010655_1_2112 or NC_010655_1_795

9. 5-Methyltetrahydrofolate:L-homocysteine S-methyltransferase, EC 2.1.1.13
   Homocysteine + 5-Methyltetrahydrofolate → L-Methionine + Tetrahydrofolate  (cytosol)
   Genes: NC_010655_1_1971

10. 5-Methyltetrahydropteroyltri-L-glutamate:L-homocysteine S-methyltransferase, EC 2.1.1.14
   Homocysteine + 5-Methyltetrahydropteroyltri-L-glutamate → L-Methionine + Tetrahydropteroyltri-L-glutamate  (cytosol)

11. 5-methyltetrahydropteroyltri-L-glutamate:L-selenohomocysteine Se-methyltransferase, EC 2.1.1.13
   5-Methyltetrahydropteroyltri-L-glutamate + Selenohomocysteine ⇌ Tetrahydropteroyltri-L-glutamate + Selenomethionine  (cytosol)
   Genes: NC_010655_1_1971

12. Selenocystathionine L-homocysteine-lyase (deaminating), EC 4.4.1.13
   H2O + Selenocystathionine → Pyruvate + NH3 + Selenohomocysteine  (cytosol)
   Genes: NC_010655_1_1807 or NC_010655_1_2020 or NC_010655_1_2112 or NC_010655_1_795

13. O-Acetylhomoserine succinate-lyase (adding cysteine), EC 2.5.1.48
   Selenocysteine + O-Acetylhomoserine ⇌ H+ + Acetate + Selenocystathionine  (cytosol)
   Genes: NC_010655_1_2020 or NC_010655_1_795

14. O-Acetyl-L-homoserine succinate-lyase (adding cysteine), EC 2.5.1.48
   O-Acetyl-L-homoserine + L-Cysteine ⇌ H+ + Acetate + Cystathionine  (cytosol)
   Genes: NC_010655_1_2020 or NC_010655_1_795

15. Cystathionine L-homocysteine-lyase (deaminating), EC 4.4.1.13
   H2O + Cystathionine → Pyruvate + NH3 + Homocysteine  (cytosol)
   Genes: NC_010655_1_1807 or NC_010655_1_2020 or NC_010655_1_2112 or NC_010655_1_795

16. O-phosphorylhomoserine:selenocysteine Se-(3-amino-3-carboxypropyl)transferase, EC 2.5.1.48
   Selenocysteine + O-Phosphorylhomoserine ⇌ Phosphate + H+ + Selenocystathionine  (cytosol)
   Genes: NC_010655_1_2020 or NC_010655_1_795

17. O-succinylhomoserine lyase (methanethiol), EC 2.5.1.48
   MTTL + O-Succinyl-L-homoserine → H+ + L-Methionine + Succinate  (cytosol)
   Genes: NC_010655_1_2020 or NC_010655_1_795

18. S-Alkyl-L-cysteine alkylthiol-lyase (deaminating), EC 4.4.1.13
   H2O + H+ + S-Alkyl-L-cysteine → Pyruvate + NH3 + Alkyl thiol  (cytosol)
   Genes: NC_010655_1_1807 or NC_010655_1_2020 or NC_010655_1_2112 or NC_010655_1_795

19. RS-CH2-CH(NH3+)COO- thiol-lyase (deaminating), EC 4.4.1.13
   H2O + H+ + S-Aryl-L-cysteine → Pyruvate + NH3 + RSH  (cytosol)
   Genes: NC_010655_1_1807 or NC_010655_1_2020 or NC_010655_1_2112 or NC_010655_1_795

20. O-phosphorylhomoserine:selenocysteine Se-(3-amino-3-carboxypropyl)transferase, EC 2.5.1.48
   Selenocysteine + O-Phospho-L-homoserine → Phosphate + Selenocystathionine  (cytosol)
   Genes: NC_010655_1_2020 or NC_010655_1_795

Genes: NC_010655_1_1807, NC_010655_1_2003, NC_010655_1_2020, NC_010655_1_2112, NC_010655_1_795, NC_010655_1_1971, NC_010655_1_1542

Subsystem: L-methionine biosynthesis I